Carbon metabolism - Cytobacillus solani
KEGG pathway csoa01200
Organism: Cytobacillus solani (Prokaryotes > Bacteria > Bacilli > Cytobacillus)
Projected from a reference pathway through KEGG orthologs, so not all of it need apply to this organism.
Only part of this genome's gene assignments is listed here.
Class: Pathway map

Pentose phosphate pathway (Pentose phosphate cycle) (module M00004, complete in this genome):
1. beta-D-Glucose 6-phosphate => D-Glucono-1,5-lactone 6-phosphate. beta-D-Glucose 6-phosphate + NADP+ <=> D-Glucono-1,5-lactone 6-phosphate + NADPH + H+ (R02736, EC 1.1.1.363, 1.1.1.49). Catalysed by glucose-6-phosphate 1-dehydrogenase: zwf (LIS82_18755). Alternatively: beta-D-Glucose 6-phosphate + NAD+ <=> D-Glucono-1,5-lactone 6-phosphate + NADH + H+ (R10907, EC 1.1.1.363). Catalysed by glucose-6-phosphate 1-dehydrogenase: zwf.
2. D-Glucono-1,5-lactone 6-phosphate => 6-Phospho-D-gluconate. D-Glucono-1,5-lactone 6-phosphate + H2O <=> 6-Phospho-D-gluconate (R02035, EC 3.1.1.31). Catalysed by 6-phosphogluconolactonase: LIS82_04205.
3. 6-Phospho-D-gluconate => D-Ribulose 5-phosphate. 6-Phospho-D-gluconate + NADP+ <=> D-Ribulose 5-phosphate + CO2 + NADPH + H+ (R01528, EC 1.1.1.44). Catalysed by 6-phosphogluconate dehydrogenase: gndA (LIS82_18830), gnd (LIS82_26085). Alternatively: 6-Phospho-D-gluconate + NAD+ <=> D-Ribulose 5-phosphate + CO2 + NADH + H+ (R10221, EC 1.1.1.343). Catalysed by 6-phosphogluconate dehydrogenase: gndA, gnd.
4. D-Ribulose 5-phosphate <=> D-Xylulose 5-phosphate (R01529, EC 5.1.3.1). Catalysed by ribulose-phosphate 3-epimerase: rpe (LIS82_11025), rpe (LIS82_17365).
5. From the product of step 3: D-Ribulose 5-phosphate <=> D-Ribose 5-phosphate. D-Ribose 5-phosphate <=> D-Ribulose 5-phosphate (R01056, EC 5.3.1.6). Catalysed by ribose 5-phosphate isomerase B: rpiB (LIS82_25290).
6. D-Ribose 5-phosphate + D-Xylulose 5-phosphate <=> Sedoheptulose 7-phosphate + D-Glyceraldehyde 3-phosphate. Sedoheptulose 7-phosphate + D-Glyceraldehyde 3-phosphate <=> D-Ribose 5-phosphate + D-Xylulose 5-phosphate (R01641, EC 2.2.1.1). Catalysed by transketolase: tkt (LIS82_12020).
7. Sedoheptulose 7-phosphate + D-Glyceraldehyde 3-phosphate <=> D-Erythrose 4-phosphate + D-Fructose 6-phosphate (R08575, EC 2.2.1.2). Catalysed by transaldolase: fsa (LIS82_25375).
8. D-Erythrose 4-phosphate + D-Xylulose 5-phosphate <=> D-Fructose 6-phosphate + D-Glyceraldehyde 3-phosphate. D-Fructose 6-phosphate + D-Glyceraldehyde 3-phosphate <=> D-Erythrose 4-phosphate + D-Xylulose 5-phosphate (R01067, EC 2.2.1.1). Catalysed by transketolase: tkt.
9. D-Fructose 6-phosphate <=> alpha-D-Glucose 6-phosphate. alpha-D-Glucose 6-phosphate <=> D-Fructose 6-phosphate (R13199, EC 5.3.1.9). Catalysed by glucose-6-phosphate isomerase: LIS82_22455.
10. alpha-D-Glucose 6-phosphate <=> beta-D-Glucose 6-phosphate (R02739, EC 5.3.1.9). Catalysed by glucose-6-phosphate isomerase: LIS82_22455.

Citrate cycle (TCA cycle, Krebs cycle) (module M00009, complete in this genome):
1. Acetyl-CoA + Oxaloacetate <=> Citrate. Citrate + CoA <=> Acetyl-CoA + H2O + Oxaloacetate (R00351, EC 2.3.3.1, 2.3.3.5). Catalysed by citrate synthase: LIS82_03885; 2-methylcitrate synthase: citZ (LIS82_20850).
2. Citrate => Isocitrate. Citrate <=> cis-Aconitate + H2O (R01325, EC 4.2.1.3). Catalysed by aconitate hydratase A / 2-methylisocitrate dehydratase: acnA (LIS82_12900). Then: Isocitrate <=> cis-Aconitate + H2O (R01900, EC 4.2.1.3). Catalysed by aconitate hydratase A / 2-methylisocitrate dehydratase: acnA. Alternatively: Citrate <=> Isocitrate (R01324, EC 4.2.1.3). Catalysed by aconitate hydratase A / 2-methylisocitrate dehydratase: acnA.
3. Isocitrate => 2-Oxoglutarate. Isocitrate + NADP+ <=> Oxalosuccinate + NADPH + H+ (R01899, EC 1.1.1.42). Catalysed by isocitrate dehydrogenase: icd (LIS82_20845). Then: Oxalosuccinate <=> 2-Oxoglutarate + CO2 (R00268, EC 1.1.1.42). Catalysed by isocitrate dehydrogenase: icd. Alternatively: Isocitrate + NADP+ <=> 2-Oxoglutarate + CO2 + NADPH + H+ (R00267, EC 1.1.1.42). Catalysed by isocitrate dehydrogenase: icd.
4. 2-Oxoglutarate + Enzyme N6-(lipoyl)lysine => [Dihydrolipoyllysine-residue succinyltransferase] S-succinyldihydrolipoyllysine. 2-Oxoglutarate + Thiamin diphosphate <=> 3-Carboxy-1-hydroxypropyl-ThPP + CO2 (R00621, EC 1.2.4.2). Catalysed by 2-oxoglutarate dehydrogenase E1 component: LIS82_14405. Then: 3-Carboxy-1-hydroxypropyl-ThPP + Enzyme N6-(lipoyl)lysine <=> [Dihydrolipoyllysine-residue succinyltransferase] S-succinyldihydrolipoyllysine + Thiamin diphosphate (R03316, EC 1.2.4.2). Catalysed by 2-oxoglutarate dehydrogenase E1 component: LIS82_14405. Alternatively: 2-Oxoglutarate + Enzyme N6-(lipoyl)lysine <=> [Dihydrolipoyllysine-residue succinyltransferase] S-succinyldihydrolipoyllysine + CO2 (R01700, EC 1.2.4.2). Catalysed by 2-oxoglutarate dehydrogenase E1 component: LIS82_14405.
5. [Dihydrolipoyllysine-residue succinyltransferase] S-succinyldihydrolipoyllysine => Succinyl-CoA + Enzyme N6-(dihydrolipoyl)lysine. Succinyl-CoA + Enzyme N6-(dihydrolipoyl)lysine <=> CoA + [Dihydrolipoyllysine-residue succinyltransferase] S-succinyldihydrolipoyllysine (R02570, EC 2.3.1.61). Catalysed by 2-oxoglutarate dehydrogenase E2 component (dihydrolipoamide succinyltransferase): odhB (LIS82_14400).
6. Enzyme N6-(dihydrolipoyl)lysine => Enzyme N6-(lipoyl)lysine. Enzyme N6-(dihydrolipoyl)lysine + NAD+ <=> Enzyme N6-(lipoyl)lysine + NADH + H+ (R07618, EC 1.8.1.4). Catalysed by dihydrolipoyl dehydrogenase: lpdA (LIS82_10420), lpdA (LIS82_18925).
Alternative to steps 4-5: 2-Oxoglutarate <=> Succinyl-CoA. 2 Reduced ferredoxin + Succinyl-CoA + CO2 + 2 H+ <=> 2 Oxidized ferredoxin + 2-Oxoglutarate + CoA (R01197, EC 1.2.7.11, 1.2.7.3). Catalysed by 2-oxoglutarate/2-oxoacid ferredoxin oxidoreductase subunit alpha: LIS82_11645; 2-oxoglutarate/2-oxoacid ferredoxin oxidoreductase subunit beta: LIS82_11650.
7. Succinyl-CoA <=> Succinate. ATP + Succinate + CoA <=> ADP + Orthophosphate + Succinyl-CoA (R00405, EC 6.2.1.5). Catalysed by succinyl-CoA synthetase alpha subunit: sucD (LIS82_11170); succinyl-CoA synthetase beta subunit: sucC (LIS82_11165).
8. Succinate <=> Fumarate. Quinone + Succinate <=> Hydroquinone + Fumarate (R02164, EC 1.3.5.1). Catalysed by succinate dehydrogenase flavoprotein subunit: sdhA (LIS82_20520); succinate dehydrogenase iron-sulfur subunit: LIS82_12995, sdhB (LIS82_20515); succinate dehydrogenase cytochrome b subunit: LIS82_13000.
9. Fumarate <=> (S)-Malate. (S)-Malate <=> Fumarate + H2O (R01082, EC 4.2.1.2). Catalysed by fumarate hydratase, class I: LIS82_04740; fumarate hydratase, class II: fumC (LIS82_08340).
10. (S)-Malate => Oxaloacetate. (S)-Malate + NAD+ <=> Oxaloacetate + NADH + H+ (R00342, EC 1.1.1.37). Catalysed by malate dehydrogenase: mdh (LIS82_20840). Alternatively: (S)-Malate + Quinone <=> Oxaloacetate + Hydroquinone (R00361, EC 1.1.5.4). Catalysed by malate dehydrogenase (quinone): LIS82_26230.

Glycolysis, core module involving three-carbon compounds (module M00002, complete in this genome):
1. Glycerone phosphate <=> D-Glyceraldehyde 3-phosphate. D-Glyceraldehyde 3-phosphate <=> Glycerone phosphate (R01015, EC 5.3.1.1). Catalysed by triosephosphate isomerase (TIM): tpiA (LIS82_23820).
2. D-Glyceraldehyde 3-phosphate <=> 3-Phospho-D-glyceroyl phosphate. D-Glyceraldehyde 3-phosphate + Orthophosphate + NAD+ <=> 3-Phospho-D-glyceroyl phosphate + NADH + H+ (R01061, EC 1.2.1.12, 1.2.1.59). Catalysed by glyceraldehyde 3-phosphate dehydrogenase (phosphorylating): gap (LIS82_23830); glyceraldehyde-3-phosphate dehydrogenase (NAD(P)+) (phosphorylating): LIS82_20790. Alternatively: D-Glyceraldehyde 3-phosphate + Orthophosphate + NADP+ <=> 3-Phospho-D-glyceroyl phosphate + NADPH + H+ (R01063, EC 1.2.1.59). Catalysed by glyceraldehyde-3-phosphate dehydrogenase (NAD(P)+) (phosphorylating): LIS82_20790.
3. 3-Phospho-D-glyceroyl phosphate <=> 3-Phospho-D-glycerate. ATP + 3-Phospho-D-glycerate <=> ADP + 3-Phospho-D-glyceroyl phosphate (R01512, EC 2.7.2.3). Catalysed by phosphoglycerate kinase: LIS82_23825.
4. 3-Phospho-D-glycerate <=> 2-Phospho-D-glycerate. 2-Phospho-D-glycerate <=> 3-Phospho-D-glycerate (R01518, EC 5.4.2.11, 5.4.2.12). Catalysed by 2,3-bisphosphoglycerate-dependent phosphoglycerate mutase: LIS82_09615, LIS82_14855, LIS82_15225, LIS82_23710; 2,3-bisphosphoglycerate-independent phosphoglycerate mutase: gpmI (LIS82_23815); 2,3-bisphosphoglycerate-independent phosphoglycerate mutase: apgM (LIS82_13380).
5. 2-Phospho-D-glycerate <=> Phosphoenolpyruvate. 2-Phospho-D-glycerate <=> Phosphoenolpyruvate + H2O (R00658, EC 4.2.1.11). Catalysed by enolase 1/2/3: eno (LIS82_23810).
6. Phosphoenolpyruvate => Pyruvate. ATP + Pyruvate <=> ADP + Phosphoenolpyruvate (R00200, EC 2.7.1.40). Catalysed by pyruvate kinase: pyk (LIS82_20865).

Glyoxylate cycle (module M00012, complete in this genome):
1. Acetyl-CoA + Oxaloacetate <=> Citrate. Reaction R00351 (LIS82_03885, citZ), as in step 1 of module M00009.
2. Citrate => cis-Aconitate. Reaction R01325 (acnA), as in step 2 of module M00009.
3. cis-Aconitate => Isocitrate. Reaction R01900 (acnA), as in step 2 of module M00009.
4. Isocitrate => Glyoxylate. Isocitrate <=> Succinate + Glyoxylate (R00479, EC 4.1.3.1). Catalysed by isocitrate/methylisocitrate lyase: aceA (LIS82_03315).
5. Acetyl-CoA + Glyoxylate <=> (S)-Malate. (S)-Malate + CoA <=> Acetyl-CoA + H2O + Glyoxylate (R00472, EC 2.3.3.9). Catalysed by malate synthase: LIS82_16425.
6. (S)-Malate <=> Oxaloacetate. Reaction R00342 (mdh), as in step 10 of module M00009.

Glycine cleavage system (module M00621, complete in this genome):
1. Glycine + Lipoylprotein <=> [Protein]-S8-aminomethyldihydrolipoyllysine + CO2 (R03425, EC 1.4.4.2). Catalysed by glycine cleavage system P protein (glycine dehydrogenase) subunit 1: gcvPA (LIS82_04815), gcvPA (LIS82_11870), gcvPA (LIS82_19185), gcvPA (LIS82_27045); glycine cleavage system P protein (glycine dehydrogenase) subunit 2: gcvPB (LIS82_04820), gcvPB (LIS82_11875), gcvPB (LIS82_19180), gcvPB (LIS82_27050).
2. [Protein]-S8-aminomethyldihydrolipoyllysine + Tetrahydrofolate <=> Dihydrolipoylprotein + 5,10-Methylenetetrahydrofolate + Ammonia (R04125, EC 2.1.2.10). Catalysed by glycine cleavage system T protein (aminomethyltransferase): gcvT (LIS82_19190).
3. Dihydrolipoylprotein => Lipoylprotein. Dihydrolipoylprotein + NAD+ <=> Lipoylprotein + NADH + H+ (R03815, EC 1.8.1.4). Catalysed by dihydrolipoyl dehydrogenase: lpdA.
4. From the substrate of step 2: Glycine + Tetrahydrofolate => Ammonia + 5,10-Methylenetetrahydrofolate. Glycine + Tetrahydrofolate + NAD+ <=> 5,10-Methylenetetrahydrofolate + Ammonia + CO2 + NADH + H+ (R01221, EC 1.4.1.27). Catalysed by glycine cleavage system P protein (glycine dehydrogenase) subunit 1: gcvPA; glycine cleavage system P protein (glycine dehydrogenase) subunit 2: gcvPB; dihydrolipoyl dehydrogenase: lpdA; glycine cleavage system T protein (aminomethyltransferase): gcvT; glycine cleavage system H protein: gcvH (LIS82_23130).

Cysteine biosynthesis, serine => cysteine (module M00021, complete in this genome):
1. L-Serine => O-Acetyl-L-serine. L-Serine + Acetyl-CoA <=> O-Acetyl-L-serine + CoA (R00586, EC 2.3.1.30). Catalysed by serine O-acetyltransferase: cysE (LIS82_00590).
2. O-Acetyl-L-serine + Hydrogen sulfide => L-Cysteine. O-Acetyl-L-serine + Hydrogen sulfide <=> L-Cysteine + Acetate (R00897, EC 2.5.1.47). Catalysed by cysteine synthase: cysK (LIS82_00415).

Phosphate acetyltransferase-acetate kinase pathway, acetyl-CoA => acetate (module M00579, complete in this genome):
1. Acetyl-CoA <=> Acetyl phosphate. Acetyl-CoA + Orthophosphate <=> CoA + Acetyl phosphate (R00230, EC 2.3.1.8). Catalysed by phosphate acetyltransferase: pta (LIS82_25515); putative phosphotransacetylase: LIS82_15890.
2. Acetyl phosphate <=> Acetate. ATP + Acetate <=> ADP + Acetyl phosphate (R00315, EC 2.7.2.1). Catalysed by acetate kinase: LIS82_20975.

Reductive pentose phosphate cycle (Calvin cycle) (module M00165, partly present):
1. CO2 + D-Ribulose 1,5-bisphosphate => 3-Phospho-D-glycerate. Reaction R00024.
2. 3-Phospho-D-glycerate <=> 3-Phospho-D-glyceroyl phosphate. Reaction R01512 (LIS82_23825), as in step 3 of module M00002.
3. 3-Phospho-D-glyceroyl phosphate <=> D-Glyceraldehyde 3-phosphate. Reaction R01061 (gap, LIS82_20790), as in step 2 of module M00002. Alternatively: Reaction R01063 (LIS82_20790), as in step 2 of module M00002.
4. D-Glyceraldehyde 3-phosphate <=> Glycerone phosphate. Reaction R01015 (tpiA), as in step 1 of module M00002.
5. D-Glyceraldehyde 3-phosphate + Glycerone phosphate <=> D-Fructose 1,6-bisphosphate. D-Fructose 1,6-bisphosphate <=> Glycerone phosphate + D-Glyceraldehyde 3-phosphate (R01068, EC 4.1.2.13). Catalysed by fructose-bisphosphate aldolase, class II: LIS82_25380, fba (LIS82_25940).
6. D-Fructose 1,6-bisphosphate => D-Fructose 6-phosphate. D-Fructose 1,6-bisphosphate + H2O <=> D-Fructose 6-phosphate + Orthophosphate (R00762, EC 3.1.3.11). Catalysed by fructose-1,6-bisphosphatase II: glpX (LIS82_01115), glpX (LIS82_25365).
7. D-Fructose 6-phosphate + D-Glyceraldehyde 3-phosphate <=> D-Erythrose 4-phosphate + D-Xylulose 5-phosphate. Reaction R01067 (tkt), as in step 8 of module M00004.
8. D-Erythrose 4-phosphate + Glycerone phosphate => Sedoheptulose 1,7-bisphosphate. Sedoheptulose 1,7-bisphosphate <=> Glycerone phosphate + D-Erythrose 4-phosphate (R01829, EC 4.1.2.13). Catalysed by fructose-bisphosphate aldolase, class II: LIS82_25380, fba.
9. From the product of step 7: D-Erythrose 4-phosphate + D-Fructose 6-phosphate <=> Sedoheptulose 7-phosphate + D-Glyceraldehyde 3-phosphate. Reaction R08575 (fsa), as in step 7 of module M00004.
10. From the product of step 8: Sedoheptulose 1,7-bisphosphate => Sedoheptulose 7-phosphate. Reaction R01845.
11. Sedoheptulose 7-phosphate + D-Glyceraldehyde 3-phosphate <=> D-Ribose 5-phosphate + D-Xylulose 5-phosphate. Reaction R01641 (tkt), as in step 6 of module M00004.
12. D-Ribose 5-phosphate <=> D-Ribulose 5-phosphate. Reaction R01056 (rpiB), as in step 5 of module M00004.
13. From the product of step 11: D-Xylulose 5-phosphate <=> D-Ribulose 5-phosphate. Reaction R01529 (rpe), as in step 4 of module M00004.
14. D-Ribulose 5-phosphate => D-Ribulose 1,5-bisphosphate. Reaction R01523.

Reductive citrate cycle (Arnon-Buchanan cycle) (module M00173, partly present):
1. Acetyl-CoA <=> Pyruvate. 2 Reduced ferredoxin + Acetyl-CoA + CO2 + 2 H+ <=> 2 Oxidized ferredoxin + Pyruvate + CoA (R01196, EC 1.2.7.1, 1.2.7.11). Catalysed by pyruvate ferredoxin oxidoreductase alpha subunit: LIS82_10125; pyruvate ferredoxin oxidoreductase gamma subunit: LIS82_10120; 2-oxoglutarate/2-oxoacid ferredoxin oxidoreductase subunit alpha: LIS82_11645; 2-oxoglutarate/2-oxoacid ferredoxin oxidoreductase subunit beta: LIS82_11650.
2. Pyruvate => Phosphoenolpyruvate. Reaction R00199 or R00206.
3. Phosphoenolpyruvate => Oxaloacetate. Reaction R00345.
Alternative to steps 2-3: Pyruvate => Oxaloacetate. ATP + Pyruvate + HCO3- <=> ADP + Orthophosphate + Oxaloacetate (R00344, EC 6.4.1.1). Catalysed by pyruvate carboxylase: pyc (LIS82_10545).
4. Oxaloacetate <=> (S)-Malate. Reaction R00342 (mdh), as in step 10 of module M00009.
5. (S)-Malate <=> Fumarate. Reaction R01082 (LIS82_04740, fumC), as in step 9 of module M00009.
6. Fumarate <=> Succinate. Reaction R02164 (sdhA, LIS82_12995, sdhB, LIS82_13000), as in step 8 of module M00009.
7. Succinate <=> Succinyl-CoA. Reaction R00405 (sucD, sucC), as in step 7 of module M00009.
8. Succinyl-CoA <=> 2-Oxoglutarate. Reaction R01197 (LIS82_11645, LIS82_11650), as in the alternative to steps 4-5 of module M00009.
9. 2-Oxoglutarate <=> Isocitrate. Reaction R00267 (icd), as in step 3 of module M00009.
10. Isocitrate => cis-Aconitate. Reaction R01900 (acnA), as in step 2 of module M00009.
11. cis-Aconitate => Citrate. Reaction R01325 (acnA), as in step 2 of module M00009.
12. Citrate => (3S)-Citryl-CoA. Reaction R01322.
13. (3S)-Citryl-CoA => Oxaloacetate + Acetyl-CoA. Reaction R00354.

Propanoyl-CoA metabolism, propanoyl-CoA => succinyl-CoA (module M00741, partly present):
1. Propanoyl-CoA => (S)-Methylmalonyl-CoA. ATP + Propanoyl-CoA + HCO3- <=> ADP + Orthophosphate + (S)-Methylmalonyl-CoA (R01859, EC 6.4.1.3). Catalysed by propionyl-CoA carboxylase beta subunit: LIS82_18850.
2. (S)-Methylmalonyl-CoA => (R)-Methylmalonyl-CoA. (R)-Methylmalonyl-CoA <=> (S)-Methylmalonyl-CoA (R02765, EC 5.1.99.1). Catalysed by methylmalonyl-CoA/ethylmalonyl-CoA epimerase: mce (LIS82_18855).
3. (R)-Methylmalonyl-CoA <=> Succinyl-CoA (R00833, EC 5.4.99.2). Catalysed by methylmalonyl-CoA mutase: scpA (LIS82_18900).

Serine biosynthesis, glycerate-3P => serine (module M00020, partly present):
1. 3-Phospho-D-glycerate => 3-Phosphonooxypyruvate. 3-Phospho-D-glycerate + NAD+ <=> 3-Phosphonooxypyruvate + NADH + H+ (R01513, EC 1.1.1.95). Catalysed by D-3-phosphoglycerate dehydrogenase / 2-oxoglutarate reductase: serA (LIS82_18420).
2. 3-Phosphonooxypyruvate => O-Phospho-L-serine. O-Phospho-L-serine + 2-Oxoglutarate <=> 3-Phosphonooxypyruvate + L-Glutamate (R04173, EC 2.6.1.52). Catalysed by phosphoserine aminotransferase: serC (LIS82_08515).
3. O-Phospho-L-serine => L-Serine. Reaction R00582.

Further reactions:
Acetyl-CoA => Malonyl-CoA. ATP + Acetyl-CoA + HCO3- <=> ADP + Orthophosphate + Malonyl-CoA (R00742, EC 6.4.1.2). Catalysed by acetyl-CoA carboxylase, biotin carboxylase subunit: LIS82_10705, accC (LIS82_19025); acetyl-CoA carboxylase carboxyl transferase subunit alpha: accA (LIS82_20875); acetyl-CoA carboxylase carboxyl transferase subunit beta: accD (LIS82_20880); acetyl-CoA carboxylase biotin carboxyl carrier protein: LIS82_10710.
Crotonoyl-CoA <=> (S)-3-Hydroxybutanoyl-CoA. (S)-3-Hydroxybutanoyl-CoA <=> Crotonoyl-CoA + H2O (R03026, EC 4.2.1.150). Catalysed by short-chain-enoyl-CoA hydratase: LIS82_08635, LIS82_21250.
(S)-3-Hydroxybutanoyl-CoA <=> Acetoacetyl-CoA. (S)-3-Hydroxybutanoyl-CoA + NAD+ <=> Acetoacetyl-CoA + NADH + H+ (R01975, EC 1.1.1.35). Catalysed by 3-hydroxyacyl-CoA dehydrogenase: LIS82_23150.
Acetoacetyl-CoA <=> Acetyl-CoA. 2 Acetyl-CoA <=> CoA + Acetoacetyl-CoA (R00238, EC 2.3.1.9). Catalysed by acetyl-CoA C-acetyltransferase: LIS82_18650, LIS82_25435.
(R)-3-Hydroxybutanoyl-CoA <=> Crotonoyl-CoA. (R)-3-Hydroxybutanoyl-CoA <=> Crotonoyl-CoA + H2O (R03027, EC 4.2.1.55). Catalysed by 3-hydroxybutyryl-CoA dehydratase: LIS82_06380.
(2S)-Ethylmalonyl-CoA <=> (2R)-Ethylmalonyl-CoA (R09979, EC 5.1.99.1). Catalysed by methylmalonyl-CoA/ethylmalonyl-CoA epimerase: mce.
D-Fructose 6-phosphate => D-Fructose 1,6-bisphosphate. ATP + D-Fructose 6-phosphate <=> ADP + D-Fructose 1,6-bisphosphate (R00756, EC 2.7.1.11). Catalysed by 6-phosphofructokinase 1: pfkA (LIS82_20870).
Hydrogen peroxide => Oxygen. 2 Hydrogen peroxide <=> Oxygen + 2 H2O (R00009, EC 1.11.1.6). Catalysed by catalase: LIS82_09620, katA (LIS82_12790), LIS82_26325.
Glycine => L-Serine. 5,10-Methylenetetrahydrofolate + Glycine + H2O <=> Tetrahydrofolate + L-Serine (R00945, EC 2.1.2.1). Catalysed by glycine hydroxymethyltransferase: LIS82_25280, LIS82_25335.
(S)-Malate <=> Pyruvate. (S)-Malate + NAD+ <=> Pyruvate + CO2 + NADH + H+ (R00214, EC 1.1.1.38). Catalysed by malate dehydrogenase (oxaloacetate-decarboxylating): LIS82_20890.
Acetate => Acetyl-CoA. ATP + Acetate + CoA <=> AMP + Diphosphate + Acetyl-CoA (R00235, EC 6.2.1.1). Catalysed by acetyl-CoA synthetase: LIS82_21030, acsA (LIS82_21110).
Formate + Tetrahydrofolate => 10-Formyltetrahydrofolate. Tetrahydrofolate + Formate + ATP <=> ADP + Orthophosphate + 10-Formyltetrahydrofolate (R00943, EC 6.3.4.3). Catalysed by formate--tetrahydrofolate ligase: LIS82_17685.
10-Formyltetrahydrofolate => 5,10-Methenyltetrahydrofolate. 5,10-Methenyltetrahydrofolate + H2O <=> 10-Formyltetrahydrofolate + H+ (R01655, EC 3.5.4.9). Catalysed by methylenetetrahydrofolate dehydrogenase (NADP+) / methenyltetrahydrofolate cyclohydrolase: folD (LIS82_19010).
5,10-Methenyltetrahydrofolate => 5,10-Methylenetetrahydrofolate. 5,10-Methylenetetrahydrofolate + NADP+ <=> 5,10-Methenyltetrahydrofolate + NADPH (R01220, EC 1.5.1.5). Catalysed by methylenetetrahydrofolate dehydrogenase (NADP+) / methenyltetrahydrofolate cyclohydrolase: folD.
Propanoyl-CoA => Propenoyl-CoA. Electron-transferring flavoprotein + Propanoyl-CoA <=> Reduced electron-transferring flavoprotein + Propenoyl-CoA (R04432, EC 1.3.8.1). Catalysed by butyryl-CoA dehydrogenase: LIS82_25420.
Oxaloacetate => Phosphoenolpyruvate. ATP + Oxaloacetate <=> ADP + Phosphoenolpyruvate + CO2 (R00341, EC 4.1.1.49). Catalysed by phosphoenolpyruvate carboxykinase (ATP): pckA (LIS82_21535).
D-Ribose 5-phosphate <=> 5-Phospho-alpha-D-ribose 1-diphosphate. ATP + D-Ribose 5-phosphate <=> AMP + 5-Phospho-alpha-D-ribose 1-diphosphate (R01049, EC 2.7.6.1). Catalysed by ribose-phosphate pyrophosphokinase: LIS82_00305, LIS82_15790.
(Z)-But-2-ene-1,2,3-tricarboxylate <=> (2S,3R)-3-Hydroxybutane-1,2,3-tricarboxylate. (2S,3R)-3-Hydroxybutane-1,2,3-tricarboxylate <=> (Z)-But-2-ene-1,2,3-tricarboxylate + H2O (R04425, EC 4.2.1.99). Catalysed by aconitate hydratase A / 2-methylisocitrate dehydratase: acnA.
Pyruvate => Acetyl-CoA. Pyruvate + CoA + NAD+ <=> Acetyl-CoA + CO2 + NADH + H+ (R00209, EC 1.2.1.104). Catalysed by pyruvate dehydrogenase E1 component subunit alpha: pdhA (LIS82_10405); pyruvate dehydrogenase E1 component subunit beta: LIS82_10410; dihydrolipoyl dehydrogenase: lpdA; pyruvate dehydrogenase E2 component (dihydrolipoyllysine-residue acetyltransferase): LIS82_10415, LIS82_12740.
Butanoyl-CoA => Crotonoyl-CoA. Butanoyl-CoA + FAD <=> FADH2 + Crotonoyl-CoA (R01175, EC 1.3.8.1). Catalysed by butyryl-CoA dehydrogenase: LIS82_25420.
(S)-3-Hydroxybutanoyl-CoA <=> Acetoacetyl-CoA. (S)-3-Hydroxybutanoyl-CoA + NADP+ <=> Acetoacetyl-CoA + NADPH + H+ (R01976, EC 1.1.1.157). Catalysed by 3-hydroxybutyryl-CoA dehydrogenase: LIS82_12685, LIS82_21245, LIS82_25430.
2-Oxoglutarate => Succinyl-CoA. 2-Oxoglutarate + CoA + NAD+ <=> Succinyl-CoA + CO2 + NADH + H+ (R08549, EC 1.2.1.105). Catalysed by 2-oxoglutarate dehydrogenase E1 component: LIS82_14405; dihydrolipoyl dehydrogenase: lpdA; 2-oxoglutarate dehydrogenase E2 component (dihydrolipoamide succinyltransferase): odhB.
alpha-D-Glucose 6-phosphate <=> beta-D-Fructose 6-phosphate (R02740, EC 5.3.1.9). Catalysed by glucose-6-phosphate isomerase: LIS82_22455.
L-Serine => Ammonia + Pyruvate. L-Serine <=> Pyruvate + Ammonia (R00220, EC 4.3.1.17, 4.3.1.19). Catalysed by L-serine dehydratase: sdaAB (LIS82_12600), sdaAA (LIS82_12605); threonine dehydratase: ilvA (LIS82_17550).
Ammonia => Carbamoyl phosphate. ATP + Ammonia + HCO3- <=> ADP + Carbamoyl phosphate + H2O (R00150, EC 2.7.2.2). Catalysed by carbamate kinase: arcC (LIS82_23475), arcC (LIS82_24555).
Formate => CO2. Formate + NAD+ <=> H+ + CO2 + NADH (R00519, EC 1.17.1.9). Catalysed by formate dehydrogenase major subunit: fdnG (LIS82_25585).
D-Gluconic acid => 6-Phospho-D-gluconate. ATP + D-Gluconic acid <=> ADP + 6-Phospho-D-gluconate (R01737, EC 2.7.1.12). Catalysed by gluconokinase: gntK (LIS82_26075).
Formaldehyde => Formate. S-(Hydroxymethyl)glutathione + NAD+ <=> S-Formylglutathione + NADH + H+ (R06983, EC 1.1.1.284). Catalysed by S-(hydroxymethyl)glutathione dehydrogenase / alcohol dehydrogenase: LIS82_14100.
Formamide => Formate + Ammonia. Formamide + H2O <=> Formate + Ammonia (R00524, EC 3.5.1.49). Catalysed by formamidase: LIS82_12565.

Modules complete in this genome:
Cysteine biosynthesis, serine => cysteine (M00021)
Citrate cycle, first carbon oxidation, oxaloacetate => 2-oxoglutarate (M00010)
Citrate cycle, second carbon oxidation, 2-oxoglutarate => oxaloacetate (M00011)
Glyoxylate cycle (M00012)
Glycolysis, core module involving three-carbon compounds (M00002)
Pentose phosphate pathway (Pentose phosphate cycle) (M00004)
PRPP biosynthesis, ribose-5P => PRPP (M00005)
Pentose phosphate pathway, oxidative phase, glucose-6P => ribulose-5P (M00006)
Pentose phosphate pathway, non-oxidative phase, fructose-6P => ribose-5P (M00007)
Citrate cycle (TCA cycle, Krebs cycle) (M00009)
Glycine cleavage system (M00621)
Phosphate acetyltransferase-acetate kinase pathway, acetyl-CoA => acetate (M00579)
Pyruvate oxidation, pyruvate => acetyl-CoA (M00307)
